AGORA2 Salmonella enterica subsp enterica serovar Typhimurium str STm3: Heme synthesis
Organism: Salmonella enterica subsp enterica serovar Typhimurium str STm3
9 reactions and 10 genes.

reaction | equation | compartment | EC | gene rule | PMID
Ferrochelatase, Cytosol | Fe2+ + Protoporphyrin => 2 H+ + Protoheme | cytosol | - | B573_RS29865 | -
Heme O synthase | Farnesyl diphosphate + H2O + Protoheme => Heme O + Diphosphate | cytosol | 2.5.1.- | B573_RS29620 | -
glutamate-1-semialdehyde aminotransferase | L-Glutamate 1-semialdehyde <=> 5-Amino-4-oxopentanoate | cytosol | 5.4.3.8 | B573_RS32280 | -
Porphobilinogen Synthase | 2 5-Amino-4-oxopentanoate => 2 H2O + H+ + Porphobilinogen | cytosol | 4.2.1.24 | B573_RS29280 | -
Hydroxymethylbilane Synthase | H2O + 4 Porphobilinogen => Hydroxymethylbilane + 4 Ammonium | cytosol | 2.5.1.61, 4.3.1.8 | B573_RS31650 | -
Uroporphyrinogen-Iii Synthase | Hydroxymethylbilane => H2O + Uroporphyrinogen III | cytosol | 4.2.1.75 | B573_RS31655 or (B573_RS29270 or WP_000107071.1) | -
Uroporphyrinogen Decarboxylase (Uroporphyrinogen Iii) | 4 H+ + Uroporphyrinogen III => 4 CO2 + Coproporphyrinogen III | cytosol | 4.1.1.37 | B573_RS27720 | -
Coproporphyrinogen Oxidase (O2 Required) | Coproporphyrinogen III + 2 H+ + O2 => 2 CO2 + 2 H2O + Protoporphyrinogen IX | cytosol | 1.3.3.3 | B573_RS45375 | -
uroporphyrinogen decarboxylase (uroporphyrinogen I) | UroporphyrinogenI + 4 H+ => 4 CO2 + Coproporphyrinogen I | cytosol | 4.1.1.37 | B573_RS27720 | -

Genes: B573_RS45375, B573_RS29865, B573_RS32280, B573_RS29620, B573_RS31650, B573_RS29280, B573_RS31655, B573_RS29270, WP_000107071.1, B573_RS27720